One subsystem of EMBL GEMs Pseudomonas protegens CHA0, a genome-scale metabolic model of Pseudomonas protegens CHA0: 3 reactions and 4 genes.
The model file names no subsystems; reactions are grouped by the subsystem or pathway that their identifiers have in BiGG, VMH, KEGG or MetaCyc, so a group may be only a fragment of its pathway.

reaction | equation | compartment | EC | gene rule | PMID
Pyruvate carboxylase | ATP + Bicarbonate + Pyruvate → ADP + H+ + Oxaloacetate + Phosphate | cytosol | 6.4.1.1 | PPRCHA0_RS15680 or PPRCHA0_RS31255 | -
Pyruvate dehydrogenase (dihydrolipoamide dehydrogenase) reversible | Nicotinamide adenine dinucleotide + Dihydrolipoamide → H+ + Nicotinamide adenine dinucleotide - reduced + Lipoamide | cytosol | 1.8.1.4 | lpdA | -
Oxoglutarate dehydrogenase (lipoamide) | 2-Oxoglutarate + H+ + Lipoamide ⇌ CO2 + S Succinyldihydrolipoamide | cytosol | 1.2.4.2 | PPRCHA0_RS08955 | -

Genes: PPRCHA0_RS08955, PPRCHA0_RS15680, PPRCHA0_RS31255, lpdA

Subsystem: TCA cycle